One subsystem of AGORA2 Streptococcus oralis SK100, a genome-scale metabolic model of Streptococcus oralis SK100, version 2.01: 17 reactions and 21 genes.

reaction | equation | compartment | EC | gene rule | PMID
beta-D-Glucose-6-phosphateNADP+ 1-oxoreductase | beta-D-glucose 6-phosphate + Nicotinamide adenine dinucleotide phosphate <=> 6-phospho-D-glucono-1,5-lactone + proton + Nicotinamide adenine dinucleotide phosphate - reduced | cytosol | 1.1.1.49 | 1095740.3.454_46.peg | -
6-Phosphogluconolactonase | 6-phospho-D-glucono-1,5-lactone + Water => 6-Phospho-D-gluconate + proton | cytosol | 3.1.1.31 | 1095740.3.639_32.peg | -
Phosphogluconate Dehydrogenase | 6-Phospho-D-gluconate + Nicotinamide adenine dinucleotide phosphate => Carbon dioxide + Nicotinamide adenine dinucleotide phosphate - reduced + D-ribulose 5-phosphate(2-) | cytosol | 1.1.1.351, 1.1.1.44 | 1095740.3.1293_18.peg | -
Ribulose 5-Phosphate 3-Epimerase | D-ribulose 5-phosphate(2-) <=> D-xylulose 5-phosphate(2-) | cytosol | 5.1.3.1 | (HMPREF1114_RS06940 or WP_000084998.1) or (WP_000131471.1 or HMPREF1114_RS09230) | -
Transketolase | alpha-D-Ribose 5-phosphate + D-xylulose 5-phosphate(2-) <=> Glyceraldehyde 3-phosphate + Sedoheptulose 7-phosphate | cytosol | 2.2.1.1 | 1095740.3.29_42.peg | -
2-Deoxy-D-ribose-5-phosphate acetaldehyde-lyase | 2-deoxy-D-ribose 5-phosphate(2-) <=> Acetaldehyde + Glyceraldehyde 3-phosphate | cytosol | 4.1.2.4 | HMPREF1114_RS08670 | -
Transketolase | D-Erythrose 4-phosphate + D-xylulose 5-phosphate(2-) <=> D-Fructose 6-phosphate + Glyceraldehyde 3-phosphate | cytosol | 2.2.1.1 | 1095740.3.29_42.peg | -
ATPSedoheptulose 7-phosphate 1-phosphotransferase | ATP + Sedoheptulose 7-phosphate => ADP + proton + Sedoheptulose 1,7-bisphosphate | cytosol | 2.7.1.11 | HMPREF1114_RS06070 | -
Sedoheptulose 1,7-bisphosphate D-glyceraldehyde-3-phosphate-lyase | Sedoheptulose 1,7-bisphosphate <=> Dihydroxyacetone phosphate + D-Erythrose 4-phosphate | cytosol | 4.1.2.13 | HMPREF1114_RS10225 | -
Ribose-5-Phosphate Isomerase | alpha-D-Ribose 5-phosphate <=> D-ribulose 5-phosphate(2-) | cytosol | 5.3.1.6 | 1095740.3.703_39.peg | -
glucose 6-phosphate dehydrogenase | D-Glucose 6-phosphate + Nicotinamide adenine dinucleotide phosphate => 6-phospho-D-glucono-1,5-lactone + proton + Nicotinamide adenine dinucleotide phosphate - reduced | cytosol | - | 1095740.3.454_46.peg | -
ATP:Sedoheptulose 1-Phosphotransferase | Sedoheptulose + ATP <=> Sedoheptulose 1-phosphate + ADP + proton | cytosol | 2.7.1.3 | HMPREF1114_RS08650 | -
Phosphopentomutase | alpha-D-Ribose 1-phosphate <=> alpha-D-Ribose 5-phosphate | cytosol | 5.4.2.-, 5.4.2.2, 5.4.2.7 | HMPREF1114_RS06265 or WP_000033121.1 | -
Phosphoribosylpyrophosphate Synthetase | ATP + alpha-D-Ribose 5-phosphate <=> AMP + proton + 5-Phospho-alpha-D-ribose 1-diphosphate | cytosol | 2.7.6.1 | WP_000010174.1 or HMPREF1114_RS04630 or HMPREF1114_RS05140 | -
D-Ribulokinase | ATP + D-ribulose => ADP + proton + D-ribulose 5-phosphate(2-) | cytosol | 2.7.1.47 | HMPREF1114_RS10395 or WP_001155204.1 | -
Xylitol Dehydrogenase (D-Xyulose-Forming) | Nicotinamide adenine dinucleotide + xylitol <=> proton + Nicotinamide adenine dinucleotide - reduced + D-xylulose | cytosol | 1.1.1.9 | HMPREF1114_RS05845 | -
2-Deoxy-D-Ribose 1-Phosphate 1, 5-Phosphomutase Ec:5.4.2.7 | 2-Deoxy-D-ribose 1-phosphate <=> 2-deoxy-D-ribose 5-phosphate(2-) | cytosol | 5.4.2.7 | WP_000033121.1 or HMPREF1114_RS06265 | -

Genes: HMPREF1114_RS08670, HMPREF1114_RS10225, 1095740.3.454_46.peg, 1095740.3.1293_18.peg, HMPREF1114_RS08650, HMPREF1114_RS06070, 1095740.3.639_32.peg, HMPREF1114_RS06265, WP_000033121.1, WP_000010174.1, HMPREF1114_RS04630, HMPREF1114_RS05140, HMPREF1114_RS10395, WP_001155204.1, HMPREF1114_RS06940, WP_000084998.1, WP_000131471.1, HMPREF1114_RS09230, 1095740.3.703_39.peg, 1095740.3.29_42.peg, HMPREF1114_RS05845

Subsystem: Pentose phosphate pathway